# Biosynthesis of amino acids - Bacillus cereus FRI-35
KEGG pathway bcer01230
Organism: Bacillus cereus FRI-35 (Prokaryotes > Bacteria > Bacilli > Bacillus)
Projected from a reference pathway through KEGG orthologs, so not all of it need apply to this organism.
Class: Pathway map

Valine/isoleucine biosynthesis, pyruvate => valine / 2-oxobutanoate => isoleucine (module M00019, complete in this genome):
1. Pyruvate => (S)-2-Acetolactate. (S)-2-Acetolactate + CO2 <=> 2 Pyruvate (R00226, EC 2.2.1.6). Catalysed by acetolactate synthase I/II/III large subunit: BCK_01390, BCK_03875, BCK_25340; acetolactate synthase I/III small subunit: ilvH (BCK_01385), BCK_25335.
2. (S)-2-Acetolactate <=> 3-Hydroxy-3-methyl-2-oxobutanoic acid (R05071, EC 1.1.1.86). Catalysed by ketol-acid reductoisomerase: BCK_01380, BCK_25330.
3. 3-Hydroxy-3-methyl-2-oxobutanoic acid => (R)-2,3-Dihydroxy-3-methylbutanoate. (R)-2,3-Dihydroxy-3-methylbutanoate + NADP+ <=> 3-Hydroxy-3-methyl-2-oxobutanoic acid + NADPH + H+ (R04440, EC 1.1.1.86). Catalysed by ketol-acid reductoisomerase: BCK_01380, BCK_25330.
  Alternative to steps 2-3: (S)-2-Acetolactate => (R)-2,3-Dihydroxy-3-methylbutanoate. (R)-2,3-Dihydroxy-3-methylbutanoate + NADP+ <=> (S)-2-Acetolactate + NADPH + H+ (R04439, EC 1.1.1.86). Catalysed by ketol-acid reductoisomerase: BCK_01380, BCK_25330.
4. (R)-2,3-Dihydroxy-3-methylbutanoate => 3-Methyl-2-oxobutanoic acid. (R)-2,3-Dihydroxy-3-methylbutanoate <=> 3-Methyl-2-oxobutanoic acid + H2O (R04441, EC 4.2.1.9). Catalysed by dihydroxy-acid dehydratase: BCK_25325.
5. 3-Methyl-2-oxobutanoic acid <=> L-Valine. L-Valine + 2-Oxoglutarate <=> 3-Methyl-2-oxobutanoic acid + L-Glutamate (R01214, EC 2.6.1.42). Catalysed by branched-chain amino acid aminotransferase: BCK_01395, BCK_25345.
6. New starting compound: 2-Oxobutanoate => (S)-2-Aceto-2-hydroxybutanoate. Pyruvate + 2-Oxobutanoate <=> (S)-2-Aceto-2-hydroxybutanoate + CO2 (R08648, EC 2.2.1.6). Catalysed by acetolactate synthase I/II/III large subunit: BCK_01390, BCK_03875, BCK_25340; acetolactate synthase I/III small subunit: ilvH, BCK_25335.
7. (S)-2-Aceto-2-hydroxybutanoate <=> (R)-3-Hydroxy-3-methyl-2-oxopentanoate (R05069, EC 1.1.1.86). Catalysed by ketol-acid reductoisomerase: BCK_01380, BCK_25330.
8. (R)-3-Hydroxy-3-methyl-2-oxopentanoate => (R)-2,3-Dihydroxy-3-methylpentanoate. (R)-2,3-Dihydroxy-3-methylpentanoate + NADP+ <=> (R)-3-Hydroxy-3-methyl-2-oxopentanoate + NADPH + H+ (R05068, EC 1.1.1.86). Catalysed by ketol-acid reductoisomerase: BCK_01380, BCK_25330.
9. (R)-2,3-Dihydroxy-3-methylpentanoate => (S)-3-Methyl-2-oxopentanoic acid. (R)-2,3-Dihydroxy-3-methylpentanoate <=> (S)-3-Methyl-2-oxopentanoic acid + H2O (R05070, EC 4.2.1.9). Catalysed by dihydroxy-acid dehydratase: BCK_25325.
10. (S)-3-Methyl-2-oxopentanoic acid <=> L-Isoleucine. L-Isoleucine + 2-Oxoglutarate <=> (S)-3-Methyl-2-oxopentanoic acid + L-Glutamate (R02199, EC 2.6.1.42). Catalysed by branched-chain amino acid aminotransferase: BCK_01395, BCK_25345.

Lysine biosynthesis, acetyl-DAP pathway, aspartate => lysine (module M00525, complete in this genome):
1. L-Aspartate => 4-Phospho-L-aspartate. ATP + L-Aspartate <=> ADP + 4-Phospho-L-aspartate (R00480, EC 2.7.2.4). Catalysed by aspartate kinase: BCK_16250, BCK_25575.
2. 4-Phospho-L-aspartate => L-Aspartate 4-semialdehyde. L-Aspartate 4-semialdehyde + Orthophosphate + NADP+ <=> 4-Phospho-L-aspartate + NADPH + H+ (R02291, EC 1.2.1.11). Catalysed by aspartate-semialdehyde dehydrogenase: BCK_16245, BCK_22780.
3. L-Aspartate 4-semialdehyde => (2S,4S)-4-Hydroxy-2,3,4,5-tetrahydrodipicolinate. L-Aspartate 4-semialdehyde + Pyruvate <=> (2S,4S)-4-Hydroxy-2,3,4,5-tetrahydrodipicolinate + H2O (R10147, EC 4.3.3.7). Catalysed by 4-hydroxy-tetrahydrodipicolinate synthase: BCK_16255, BCK_20710, BCK_26503.
4. (2S,4S)-4-Hydroxy-2,3,4,5-tetrahydrodipicolinate => 2,3,4,5-Tetrahydrodipicolinate. 2,3,4,5-Tetrahydrodipicolinate + NAD+ + H2O <=> (2S,4S)-4-Hydroxy-2,3,4,5-tetrahydrodipicolinate + NADH + H+ (R04198, EC 1.17.1.8). Catalysed by 4-hydroxy-tetrahydrodipicolinate reductase: BCK_00715. Alternatively: 2,3,4,5-Tetrahydrodipicolinate + NADP+ + H2O <=> (2S,4S)-4-Hydroxy-2,3,4,5-tetrahydrodipicolinate + NADPH + H+ (R04199, EC 1.17.1.8). Catalysed by 4-hydroxy-tetrahydrodipicolinate reductase: BCK_00715.
5. 2,3,4,5-Tetrahydrodipicolinate => N-Acetyl-L-2-amino-6-oxopimelate. 2,3,4,5-Tetrahydrodipicolinate + Acetyl-CoA + H2O <=> N-Acetyl-L-2-amino-6-oxopimelate + CoA (R04364, EC 2.3.1.89). Catalysed by tetrahydrodipicolinate N-acetyltransferase: BCK_15315.
6. N-Acetyl-L-2-amino-6-oxopimelate => N6-Acetyl-LL-2,6-diaminoheptanedioate. N6-Acetyl-LL-2,6-diaminoheptanedioate + 2-Oxoglutarate <=> N-Acetyl-L-2-amino-6-oxopimelate + L-Glutamate (R04467, EC 2.6.1.-). Catalysed by aminotransferase: BCK_15170.
7. N6-Acetyl-LL-2,6-diaminoheptanedioate => LL-2,6-Diaminoheptanedioate. N6-Acetyl-LL-2,6-diaminoheptanedioate + H2O <=> Acetate + LL-2,6-Diaminoheptanedioate (R02733, EC 3.5.1.47). Catalysed by N-acetyldiaminopimelate deacetylase: BCK_15320.
8. LL-2,6-Diaminoheptanedioate <=> meso-2,6-Diaminoheptanedioate (R02735, EC 5.1.1.7). Catalysed by diaminopimelate epimerase: dapF (BCK_10580).
9. meso-2,6-Diaminoheptanedioate => L-Lysine. meso-2,6-Diaminoheptanedioate <=> L-Lysine + CO2 (R00451, EC 4.1.1.20). Catalysed by diaminopimelate decarboxylase: BCK_01280.

Methionine biosynthesis, aspartate => homoserine => methionine (module M00017, complete in this genome):
1. L-Aspartate => 4-Phospho-L-aspartate. Reaction R00480 (BCK_16250, BCK_25575), as in step 1 of module M00525.
2. 4-Phospho-L-aspartate => L-Aspartate 4-semialdehyde. Reaction R02291 (BCK_16245, BCK_22780), as in step 2 of module M00525.
3. L-Aspartate 4-semialdehyde => L-Homoserine. L-Homoserine + NAD+ <=> L-Aspartate 4-semialdehyde + NADH + H+ (R01773, EC 1.1.1.3). Catalysed by homoserine dehydrogenase: BCK_08335, BCK_21800, BCK_24700. Alternatively: L-Homoserine + NADP+ <=> L-Aspartate 4-semialdehyde + NADPH + H+ (R01775, EC 1.1.1.3). Catalysed by homoserine dehydrogenase: BCK_08335, BCK_21800, BCK_24700.
4. L-Homoserine => O-Succinyl-L-homoserine. Succinyl-CoA + L-Homoserine <=> CoA + O-Succinyl-L-homoserine (R01777, EC 2.3.1.46). Catalysed by homoserine O-acetyltransferase/O-succinyltransferase: BCK_11525; homoserine O-succinyltransferase/O-acetyltransferase: BCK_08330.
5. O-Succinyl-L-homoserine => L-Cystathionine. O-Succinyl-L-homoserine + L-Cysteine <=> L-Cystathionine + Succinate (R03260, EC 2.5.1.48). Catalysed by cystathionine gamma-synthase: BCK_13895.
6. From the product of step 3: L-Homoserine => O-Phospho-L-homoserine. ATP + L-Homoserine <=> ADP + O-Phospho-L-homoserine (R01771, EC 2.7.1.39). Catalysed by homoserine kinase: BCK_24690.
7. O-Phospho-L-homoserine => L-Cystathionine. Reaction R13363. No gene is listed for this step.
8. L-Cystathionine => L-Homocysteine. L-Cystathionine + H2O <=> L-Homocysteine + Ammonia + Pyruvate (R01286, EC 4.4.1.13). Catalysed by cysteine-S-conjugate beta-lyase: BCK_13890; cysteine-S-conjugate beta-lyase: BCK_10720.
9. L-Homocysteine => L-Methionine. 5-Methyltetrahydrofolate + L-Homocysteine <=> Tetrahydrofolate + L-Methionine (R00946, EC 2.1.1.13). Catalysed by 5-methyltetrahydrofolate--homocysteine methyltransferase: BCK_13905; methionine synthase / methylenetetrahydrofolate reductase (NADH): BCK_13900. Alternatively: 5-Methyltetrahydropteroyltri-L-glutamate + L-Homocysteine <=> Tetrahydropteroyltri-L-glutamate + L-Methionine (R04405, EC 2.1.1.14). Catalysed by 5-methyltetrahydropteroyltriglutamate--homocysteine methyltransferase: BCK_15200.

Histidine biosynthesis, PRPP => histidine (module M00026, complete in this genome):
1. 5-Phospho-alpha-D-ribose 1-diphosphate => 1-(5-Phospho-D-ribosyl)-ATP. 1-(5-Phospho-D-ribosyl)-ATP + Diphosphate <=> ATP + 5-Phospho-alpha-D-ribose 1-diphosphate (R01071, EC 2.4.2.17). Catalysed by ATP phosphoribosyltransferase: hisG (BCK_01350); ATP phosphoribosyltransferase regulatory subunit: hisZ (BCK_01355).
2. 1-(5-Phospho-D-ribosyl)-ATP => Phosphoribosyl-AMP. 1-(5-Phospho-D-ribosyl)-ATP + H2O <=> Phosphoribosyl-AMP + Diphosphate (R04035, EC 3.6.1.31). Catalysed by phosphoribosyl-ATP pyrophosphohydrolase: hisE (BCK_01315).
3. Phosphoribosyl-AMP => 5-(5-Phospho-D-ribosylaminoformimino)-1-(5-phosphoribosyl)-imidazole-4-carboxamide. Phosphoribosyl-AMP + H2O <=> 5-(5-Phospho-D-ribosylaminoformimino)-1-(5-phosphoribosyl)-imidazole-4-carboxamide (R04037, EC 3.5.4.19). Catalysed by phosphoribosyl-AMP cyclohydrolase: hisI (BCK_01320).
4. 5-(5-Phospho-D-ribosylaminoformimino)-1-(5-phosphoribosyl)-imidazole-4-carboxamide <=> N-(5'-Phospho-D-1'-ribulosylformimino)-5-amino-1-(5''-phospho-D-ribosyl)-4-imidazolecarboxamide (R04640, EC 5.3.1.16). Catalysed by phosphoribosylformimino-5-aminoimidazole carboxamide ribotide isomerase: BCK_01330.
5. N-(5'-Phospho-D-1'-ribulosylformimino)-5-amino-1-(5''-phospho-D-ribosyl)-4-imidazolecarboxamide => D-erythro-1-(Imidazol-4-yl)glycerol 3-phosphate. N-(5'-Phospho-D-1'-ribulosylformimino)-5-amino-1-(5''-phospho-D-ribosyl)-4-imidazolecarboxamide + L-Glutamine <=> D-erythro-1-(Imidazol-4-yl)glycerol 3-phosphate + 1-(5'-Phosphoribosyl)-5-amino-4-imidazolecarboxamide + L-Glutamate (R04558, EC 4.3.2.10). Catalysed by imidazole glycerol-phosphate synthase subunit HisF: BCK_01325; imidazole glycerol-phosphate synthase subunit HisH: hisH (BCK_01335).
6. D-erythro-1-(Imidazol-4-yl)glycerol 3-phosphate => 3-(Imidazol-4-yl)-2-oxopropyl phosphate. D-erythro-1-(Imidazol-4-yl)glycerol 3-phosphate <=> 3-(Imidazol-4-yl)-2-oxopropyl phosphate + H2O (R03457, EC 4.2.1.19). Catalysed by imidazoleglycerol-phosphate dehydratase: hisB (BCK_01340).
7. 3-(Imidazol-4-yl)-2-oxopropyl phosphate => L-Histidinol phosphate. L-Histidinol phosphate + 2-Oxoglutarate <=> 3-(Imidazol-4-yl)-2-oxopropyl phosphate + L-Glutamate (R03243, EC 2.6.1.9). Catalysed by histidinol-phosphate aminotransferase: BCK_00785, BCK_20125.
8. L-Histidinol phosphate => L-Histidinol. L-Histidinol phosphate + H2O <=> L-Histidinol + Orthophosphate (R03013, EC 3.1.3.15). Catalysed by histidinol-phosphatase (PHP family): BCK_01310.
9. L-Histidinol => L-Histidinal. L-Histidinol + NAD+ <=> L-Histidinal + NADH + H+ (R03012, EC 1.1.1.23). Catalysed by histidinol dehydrogenase: hisD (BCK_01345).
10. L-Histidinal => L-Histidine. L-Histidinal + H2O + NAD+ <=> L-Histidine + NADH + H+ (R01163, EC 1.1.1.23). Catalysed by histidinol dehydrogenase: hisD.

Shikimate pathway, phosphoenolpyruvate + erythrose-4P => chorismate (module M00022, complete in this genome):
1. Phosphoenolpyruvate + D-Erythrose 4-phosphate => 2-Dehydro-3-deoxy-D-arabino-heptonate 7-phosphate. Phosphoenolpyruvate + D-Erythrose 4-phosphate + H2O <=> 2-Dehydro-3-deoxy-D-arabino-heptonate 7-phosphate + Orthophosphate (R01826, EC 2.5.1.54). Catalysed by 3-deoxy-7-phosphoheptulonate synthase / chorismate mutase: BCK_20115.
2. 2-Dehydro-3-deoxy-D-arabino-heptonate 7-phosphate => 3-Dehydroquinate. 2-Dehydro-3-deoxy-D-arabino-heptonate 7-phosphate <=> 3-Dehydroquinate + Orthophosphate (R03083, EC 4.2.3.4). Catalysed by 3-dehydroquinate synthase: aroB (BCK_00790).
3. 3-Dehydroquinate => 3-Dehydroshikimate. 3-Dehydroquinate <=> 3-Dehydroshikimate + H2O (R03084, EC 4.2.1.10). Catalysed by 3-dehydroquinate dehydratase II: BCK_14190.
4. 3-Dehydroshikimate => Shikimate. Shikimate + NADP+ <=> 3-Dehydroshikimate + NADPH + H+ (R02413, EC 1.1.1.25). Catalysed by shikimate dehydrogenase: aroE (BCK_13510).
5. Shikimate => Shikimate 3-phosphate. ATP + Shikimate <=> ADP + Shikimate 3-phosphate (R02412, EC 2.7.1.71). Catalysed by shikimate kinase: aroK (BCK_14000).
6. Shikimate 3-phosphate => 5-O-(1-Carboxyvinyl)-3-phosphoshikimate. Phosphoenolpyruvate + Shikimate 3-phosphate <=> Orthophosphate + 5-O-(1-Carboxyvinyl)-3-phosphoshikimate (R03460, EC 2.5.1.19). Catalysed by 3-phosphoshikimate 1-carboxyvinyltransferase: BCK_20135.
7. 5-O-(1-Carboxyvinyl)-3-phosphoshikimate => Chorismate. 5-O-(1-Carboxyvinyl)-3-phosphoshikimate <=> Chorismate + Orthophosphate (R01714, EC 4.2.3.5). Catalysed by chorismate synthase: BCK_00795, BCK_20120.

Glycolysis, core module involving three-carbon compounds (module M00002, complete in this genome):
1. Glycerone phosphate <=> D-Glyceraldehyde 3-phosphate. D-Glyceraldehyde 3-phosphate <=> Glycerone phosphate (R01015, EC 5.3.1.1). Catalysed by triosephosphate isomerase (TIM): tpiA (BCK_09715).
2. D-Glyceraldehyde 3-phosphate <=> 3-Phospho-D-glyceroyl phosphate. D-Glyceraldehyde 3-phosphate + Orthophosphate + NAD+ <=> 3-Phospho-D-glyceroyl phosphate + NADH + H+ (R01061, EC 1.2.1.12, 1.2.1.59). Catalysed by glyceraldehyde 3-phosphate dehydrogenase (phosphorylating): BCK_09705; glyceraldehyde-3-phosphate dehydrogenase (NAD(P)+) (phosphorylating): BCK_12305. Alternatively: D-Glyceraldehyde 3-phosphate + Orthophosphate + NADP+ <=> 3-Phospho-D-glyceroyl phosphate + NADPH + H+ (R01063, EC 1.2.1.59). Catalysed by glyceraldehyde-3-phosphate dehydrogenase (NAD(P)+) (phosphorylating): BCK_12305.
3. 3-Phospho-D-glyceroyl phosphate <=> 3-Phospho-D-glycerate. ATP + 3-Phospho-D-glycerate <=> ADP + 3-Phospho-D-glyceroyl phosphate (R01512, EC 2.7.2.3). Catalysed by phosphoglycerate kinase: pgk (BCK_09710).
4. 3-Phospho-D-glycerate <=> 2-Phospho-D-glycerate. 2-Phospho-D-glycerate <=> 3-Phospho-D-glycerate (R01518, EC 5.4.2.11, 5.4.2.12). Catalysed by 2,3-bisphosphoglycerate-dependent phosphoglycerate mutase: BCK_10410, BCK_16505, BCK_16570, gpmA (BCK_22535), BCK_24205, BCK_25850; 2,3-bisphosphoglycerate-independent phosphoglycerate mutase: BCK_09720.
5. 2-Phospho-D-glycerate <=> Phosphoenolpyruvate. 2-Phospho-D-glycerate <=> Phosphoenolpyruvate + H2O (R00658, EC 4.2.1.11). Catalysed by enolase 1/2/3: eno (BCK_09725).
6. Phosphoenolpyruvate => Pyruvate. ATP + Pyruvate <=> ADP + Phosphoenolpyruvate (R00200, EC 2.7.1.40). Catalysed by pyruvate kinase: BCK_12230, BCK_18500.

Tryptophan biosynthesis, chorismate => tryptophan (module M00023, complete in this genome):
1. Chorismate => Anthranilate. Chorismate + Ammonia <=> Anthranilate + Pyruvate + H2O (R00985, EC 4.1.3.27). Catalysed by anthranilate synthase component I: BCK_02160; anthranilate synthase component II: BCK_02155. Alternatively: Chorismate + L-Glutamine <=> Anthranilate + Pyruvate + L-Glutamate (R00986, EC 4.1.3.27). Catalysed by anthranilate synthase component I: BCK_02160; anthranilate synthase component II: BCK_02155.
2. Anthranilate => N-(5-Phospho-D-ribosyl)anthranilate. N-(5-Phospho-D-ribosyl)anthranilate + Diphosphate <=> Anthranilate + 5-Phospho-alpha-D-ribose 1-diphosphate (R01073, EC 2.4.2.18). Catalysed by anthranilate phosphoribosyltransferase: trpD (BCK_02150).
3. N-(5-Phospho-D-ribosyl)anthranilate <=> 1-(2-Carboxyphenylamino)-1-deoxy-D-ribulose 5-phosphate (R03509, EC 5.3.1.24). Catalysed by phosphoribosylanthranilate isomerase: BCK_02140.
4. 1-(2-Carboxyphenylamino)-1-deoxy-D-ribulose 5-phosphate => Indoleglycerol phosphate. 1-(2-Carboxyphenylamino)-1-deoxy-D-ribulose 5-phosphate <=> Indoleglycerol phosphate + CO2 + H2O (R03508, EC 4.1.1.48). Catalysed by indole-3-glycerol phosphate synthase: trpC (BCK_02145).
5. Indoleglycerol phosphate => L-Tryptophan. L-Serine + Indoleglycerol phosphate <=> L-Tryptophan + D-Glyceraldehyde 3-phosphate + H2O (R02722, EC 4.2.1.20). Catalysed by tryptophan synthase alpha chain: trpA (BCK_02130); tryptophan synthase beta chain: BCK_02135.

Ornithine biosynthesis, glutamate => ornithine (module M00028, complete in this genome):
1. L-Glutamate => N-Acetyl-L-glutamate. Acetyl-CoA + L-Glutamate <=> CoA + N-Acetyl-L-glutamate (R00259, EC 2.3.1.1). Catalysed by amino-acid N-acetyltransferase: BCK_04030; glutamate N-acetyltransferase / amino-acid N-acetyltransferase: argJ (BCK_14540).
2. N-Acetyl-L-glutamate => N-Acetyl-L-glutamate 5-phosphate. ATP + N-Acetyl-L-glutamate <=> ADP + N-Acetyl-L-glutamate 5-phosphate (R02649, EC 2.7.2.8). Catalysed by acetylglutamate kinase: BCK_14545.
3. N-Acetyl-L-glutamate 5-phosphate => N-Acetyl-L-glutamate 5-semialdehyde. N-Acetyl-L-glutamate 5-semialdehyde + Orthophosphate + NADP+ <=> N-Acetyl-L-glutamate 5-phosphate + NADPH + H+ (R03443, EC 1.2.1.38). Catalysed by N-acetyl-gamma-glutamyl-phosphate reductase: argC (BCK_14535).
4. N-Acetyl-L-glutamate 5-semialdehyde => N-Acetylornithine. N-Acetylornithine + 2-Oxoglutarate <=> N-Acetyl-L-glutamate 5-semialdehyde + L-Glutamate (R02283, EC 2.6.1.11). Catalysed by acetylornithine/N-succinyldiaminopimelate aminotransferase: argD (BCK_14550), BCK_19760.
5. N-Acetylornithine => L-Ornithine. N-Acetylornithine + H2O <=> Acetate + L-Ornithine (R00669, EC 3.5.1.16). Catalysed by acetylornithine deacetylase: BCK_23355. Alternatively: N-Acetylornithine + L-Glutamate <=> L-Ornithine + N-Acetyl-L-glutamate (R02282, EC 2.3.1.35). Catalysed by glutamate N-acetyltransferase / amino-acid N-acetyltransferase: argJ.

Cysteine biosynthesis, methionine => cysteine (module M00609, complete in this genome):
1. L-Methionine => S-Adenosyl-L-methionine. Orthophosphate + Diphosphate + S-Adenosyl-L-methionine <=> ATP + L-Methionine + H2O (R00177, EC 2.5.1.6). Catalysed by S-adenosylmethionine synthetase: BCK_11330.
2. S-Adenosyl-L-methionine <=> S-Adenosyl-L-homocysteine (R10404, EC 2.1.1.-). Catalysed by putative AdoMet-dependent methyltransferase: BCK_13320.
3. S-Adenosyl-L-homocysteine => S-Ribosyl-L-homocysteine. S-Adenosyl-L-homocysteine + H2O <=> S-Ribosyl-L-homocysteine + Adenine (R00194, EC 3.2.2.9). Catalysed by adenosylhomocysteine nucleosidase: BCK_13325, BCK_18530, BCK_22040.
4. S-Ribosyl-L-homocysteine => L-Homocysteine. S-Ribosyl-L-homocysteine <=> (S)-4,5-Dihydroxypentane-2,3-dione + L-Homocysteine (R01291, EC 4.4.1.21). Catalysed by S-ribosylhomocysteine lyase: BCK_11180.
5. L-Homocysteine => L-Cystathionine. O-Acetyl-L-serine + L-Homocysteine <=> L-Cystathionine + Acetate (R10305, EC 2.5.1.134). Catalysed by cystathionine beta-synthase (O-acetyl-L-serine): BCK_13330.
6. L-Cystathionine => L-Cysteine. L-Cystathionine + H2O <=> L-Cysteine + Ammonia + 2-Oxobutanoate (R01001, EC 4.4.1.1). Catalysed by cystathionine gamma-lyase / homocysteine desulfhydrase: BCK_13335.

Pentose phosphate pathway, non-oxidative phase, fructose-6P => ribose-5P (module M00007, complete in this genome):
1. D-Fructose 6-phosphate + D-Glyceraldehyde 3-phosphate <=> D-Erythrose 4-phosphate + D-Xylulose 5-phosphate (R01067, EC 2.2.1.1). Catalysed by transketolase: BCK_16785, BCK_18230.
2. D-Erythrose 4-phosphate + D-Fructose 6-phosphate <=> Sedoheptulose 7-phosphate + D-Glyceraldehyde 3-phosphate. Sedoheptulose 7-phosphate + D-Glyceraldehyde 3-phosphate <=> D-Erythrose 4-phosphate + D-Fructose 6-phosphate (R08575, EC 2.2.1.2). Catalysed by transaldolase: BCK_04795, BCK_18240.
3. Sedoheptulose 7-phosphate + D-Glyceraldehyde 3-phosphate <=> D-Ribose 5-phosphate + D-Xylulose 5-phosphate (R01641, EC 2.2.1.1). Catalysed by transketolase: BCK_16785, BCK_18230.
4. D-Xylulose 5-phosphate <=> D-Ribulose 5-phosphate. D-Ribulose 5-phosphate <=> D-Xylulose 5-phosphate (R01529, EC 5.1.3.1). Catalysed by ribulose-phosphate 3-epimerase: BCK_15945.
5. D-Ribulose 5-phosphate <=> D-Ribose 5-phosphate. D-Ribose 5-phosphate <=> D-Ribulose 5-phosphate (R01056, EC 5.3.1.6). Catalysed by ribose 5-phosphate isomerase A: BCK_20925; ribose 5-phosphate isomerase B: BCK_08770.

Citrate cycle, first carbon oxidation, oxaloacetate => 2-oxoglutarate (module M00010, complete in this genome):
1. Oxaloacetate + Acetyl-CoA => Citrate. Citrate + CoA <=> Acetyl-CoA + H2O + Oxaloacetate (R00351, EC 2.3.3.1, 2.3.3.5). Catalysed by citrate synthase: BCK_12250, BCK_23155.
2. Citrate => Isocitrate. Citrate <=> cis-Aconitate + H2O (R01325, EC 4.2.1.3). Catalysed by aconitate hydratase: BCK_17175. Then: Isocitrate <=> cis-Aconitate + H2O (R01900, EC 4.2.1.3). Catalysed by aconitate hydratase: BCK_17175. Alternatively: Citrate <=> Isocitrate (R01324, EC 4.2.1.3). Catalysed by aconitate hydratase: BCK_17175.
3. Isocitrate => 2-Oxoglutarate. Isocitrate + NADP+ <=> Oxalosuccinate + NADPH + H+ (R01899, EC 1.1.1.42). Catalysed by isocitrate dehydrogenase: BCK_12255. Then: Oxalosuccinate <=> 2-Oxoglutarate + CO2 (R00268, EC 1.1.1.42). Catalysed by isocitrate dehydrogenase: BCK_12255. Alternatively: Isocitrate + NADP+ <=> 2-Oxoglutarate + CO2 + NADPH + H+ (R00267, EC 1.1.1.42). Catalysed by isocitrate dehydrogenase: BCK_12255.

Proline biosynthesis, glutamate => proline (module M00015, complete in this genome):
1. L-Glutamate => L-Glutamyl 5-phosphate. ATP + L-Glutamate <=> ADP + L-Glutamyl 5-phosphate (R00239, EC 2.7.2.11). Catalysed by glutamate 5-kinase: BCK_19940.
2. L-Glutamyl 5-phosphate => L-Glutamate 5-semialdehyde. L-Glutamate 5-semialdehyde + Orthophosphate + NADP+ <=> L-Glutamyl 5-phosphate + NADPH + H+ (R03313, EC 1.2.1.41). Catalysed by glutamate-5-semialdehyde dehydrogenase: proA (BCK_19945).
3. L-Glutamate 5-semialdehyde => (S)-1-Pyrroline-5-carboxylate. L-Glutamate 5-semialdehyde <=> (S)-1-Pyrroline-5-carboxylate + H2O (R03314). Non-enzymatic.
4. (S)-1-Pyrroline-5-carboxylate => L-Proline. L-Proline + NADP+ <=> (S)-1-Pyrroline-5-carboxylate + NADPH + H+ (R01251, EC 1.5.1.2). Catalysed by pyrroline-5-carboxylate reductase: BCK_06935, BCK_14515, BCK_19935.

Arginine biosynthesis, ornithine => arginine (module M00844, complete in this genome):
1. Carbamoyl phosphate + L-Ornithine => L-Citrulline. Carbamoyl phosphate + L-Ornithine <=> Orthophosphate + L-Citrulline (R01398, EC 2.1.3.3). Catalysed by ornithine carbamoyltransferase: BCK_06015, BCK_14555.
2. L-Citrulline + L-Aspartate => N-(L-Arginino)succinate. ATP + L-Citrulline + L-Aspartate <=> AMP + Diphosphate + N-(L-Arginino)succinate (R01954, EC 6.3.4.5). Catalysed by argininosuccinate synthase: BCK_12050.
3. N-(L-Arginino)succinate => L-Arginine + Fumarate. N-(L-Arginino)succinate <=> Fumarate + L-Arginine (R01086, EC 4.3.2.1). Catalysed by argininosuccinate lyase: BCK_12055, BCK_17515.

Lysine biosynthesis, succinyl-DAP pathway, aspartate => lysine (module M00016, partly present):
1. L-Aspartate => 4-Phospho-L-aspartate. Reaction R00480 (BCK_16250, BCK_25575), as in step 1 of module M00525.
2. 4-Phospho-L-aspartate => L-Aspartate 4-semialdehyde. Reaction R02291 (BCK_16245, BCK_22780), as in step 2 of module M00525.
3. L-Aspartate 4-semialdehyde => (2S,4S)-4-Hydroxy-2,3,4,5-tetrahydrodipicolinate. Reaction R10147 (BCK_16255, BCK_20710, BCK_26503), as in step 3 of module M00525.
4. (2S,4S)-4-Hydroxy-2,3,4,5-tetrahydrodipicolinate => 2,3,4,5-Tetrahydrodipicolinate. Reaction R04198 (BCK_00715), as in step 4 of module M00525. Alternatively: Reaction R04199 (BCK_00715), as in step 4 of module M00525.
5. 2,3,4,5-Tetrahydrodipicolinate => N-Succinyl-2-L-amino-6-oxoheptanedioate. Reaction R04365. No gene is listed for this step.
6. N-Succinyl-2-L-amino-6-oxoheptanedioate => N-Succinyl-LL-2,6-diaminoheptanedioate. N-Succinyl-LL-2,6-diaminoheptanedioate + 2-Oxoglutarate <=> N-Succinyl-2-L-amino-6-oxoheptanedioate + L-Glutamate (R04475, EC 2.6.1.17). Catalysed by acetylornithine/N-succinyldiaminopimelate aminotransferase: argD, BCK_19760.
7. N-Succinyl-LL-2,6-diaminoheptanedioate => LL-2,6-Diaminoheptanedioate. N-Succinyl-LL-2,6-diaminoheptanedioate + H2O <=> Succinate + LL-2,6-Diaminoheptanedioate (R02734, EC 3.5.1.18). Catalysed by succinyl-diaminopimelate desuccinylase: BCK_11660.
8. LL-2,6-Diaminoheptanedioate => meso-2,6-Diaminoheptanedioate. Reaction R02735 (dapF), as in step 8 of module M00525.
9. meso-2,6-Diaminoheptanedioate => L-Lysine. Reaction R00451 (BCK_01280), as in step 9 of module M00525.

Isoleucine biosynthesis, pyruvate => 2-oxobutanoate (module M00535, partly present):
1. Pyruvate => (R)-2-Methylmalate. Reaction R07399. No gene is listed for this step.
2. (R)-2-Methylmalate => 2-Methylmaleate. (R)-2-Methylmalate <=> 2-Methylmaleate + H2O (R03896, EC 4.2.1.35). Catalysed by 3-isopropylmalate/(R)-2-methylmalate dehydratase large subunit: BCK_01365; 3-isopropylmalate/(R)-2-methylmalate dehydratase small subunit: leuD (BCK_01360).
3. 2-Methylmaleate => D-erythro-3-Methylmalate. 2-Methylmaleate + H2O <=> D-erythro-3-Methylmalate (R03898, EC 4.2.1.35). Catalysed by 3-isopropylmalate/(R)-2-methylmalate dehydratase large subunit: BCK_01365; 3-isopropylmalate/(R)-2-methylmalate dehydratase small subunit: leuD.
4. D-erythro-3-Methylmalate => 2-Oxobutanoate. 2-Oxobutanoate + CO2 + NADH + H+ <=> D-erythro-3-Methylmalate + NAD+ (R00994, EC 1.1.1.85). Catalysed by 3-isopropylmalate dehydrogenase: BCK_01370.

Serine biosynthesis, glycerate-3P => serine (module M00020, partly present):
1. 3-Phospho-D-glycerate <=> 3-Phosphonooxypyruvate. 3-Phospho-D-glycerate + NAD+ <=> 3-Phosphonooxypyruvate + NADH + H+ (R01513, EC 1.1.1.95). Catalysed by D-3-phosphoglycerate dehydrogenase / 2-oxoglutarate reductase: BCK_18760.
2. 3-Phosphonooxypyruvate <=> O-Phospho-L-serine. O-Phospho-L-serine + 2-Oxoglutarate <=> 3-Phosphonooxypyruvate + L-Glutamate (R04173, EC 2.6.1.52). Catalysed by phosphoserine aminotransferase: BCK_18755.
3. O-Phospho-L-serine => L-Serine. Reaction R00582. No gene is listed for this step.

Formaldehyde assimilation, ribulose monophosphate pathway (module M00345, partly present):
1. D-Ribulose 5-phosphate + Formaldehyde <=> D-arabino-Hex-3-ulose 6-phosphate. Reaction R05338. No gene is listed for this step.
2. D-arabino-Hex-3-ulose 6-phosphate <=> D-Fructose 6-phosphate. Reaction R05339. No gene is listed for this step.
3. D-Fructose 6-phosphate <=> D-Fructose 1,6-bisphosphate. ATP + D-Fructose 6-phosphate <=> ADP + D-Fructose 1,6-bisphosphate (R00756, EC 2.7.1.11). Catalysed by 6-phosphofructokinase 1: BCK_12225.
4. D-Fructose 1,6-bisphosphate <=> D-Glyceraldehyde 3-phosphate. D-Fructose 1,6-bisphosphate <=> Glycerone phosphate + D-Glyceraldehyde 3-phosphate (R01068, EC 4.1.2.13). Catalysed by fructose-bisphosphate aldolase, class II: BCK_08675, BCK_22275.

Further reactions:
  N-Acetyl-L-citrulline => L-Citrulline. N-Acetyl-L-citrulline + H2O <=> Acetate + L-Citrulline (R09107, EC 3.5.1.16). Catalysed by acetylornithine deacetylase: BCK_23355.
  2,3,4,5-Tetrahydrodipicolinate => LL-2,6-Diaminoheptanedioate. LL-2,6-Diaminoheptanedioate + 2-Oxoglutarate <=> 2,3,4,5-Tetrahydrodipicolinate + L-Glutamate + H2O (R07613, EC 2.6.1.83). Catalysed by LL-diaminopimelate aminotransferase: BCK_20385.
  L-Threonine => 2-Oxobutanoate. L-Threonine <=> 2-Oxobutanoate + Ammonia (R00996, EC 4.3.1.19). Catalysed by threonine dehydratase: BCK_22625, BCK_25320.
  L-Arginine => L-Ornithine + Urea. L-Arginine + H2O <=> L-Ornithine + Urea (R00551, EC 3.5.3.1). Catalysed by arginase: BCK_07105.
  O-Phospho-L-homoserine => L-Threonine. O-Phospho-L-homoserine + H2O <=> L-Threonine + Orthophosphate (R01466, EC 4.2.3.1). Catalysed by threonine synthase: BCK_24695.
  Chorismate <=> Prephenate (R01715, EC 5.4.99.5). Catalysed by 3-deoxy-7-phosphoheptulonate synthase / chorismate mutase: BCK_20115.
  Prephenate => Phenylpyruvate. Prephenate <=> Phenylpyruvate + H2O + CO2 (R01373, EC 4.2.1.51). Catalysed by prephenate dehydratase: BCK_13020.
  Phenylpyruvate => L-Phenylalanine. L-Phenylalanine + 2-Oxoglutarate <=> Phenylpyruvate + L-Glutamate (R00694, EC 2.6.1.1, 2.6.1.9). Catalysed by aspartate aminotransferase: BCK_00650; histidinol-phosphate aminotransferase: BCK_00785, BCK_20125.
  Prephenate => 3-(4-Hydroxyphenyl)pyruvate. Prephenate + NAD+ <=> 3-(4-Hydroxyphenyl)pyruvate + CO2 + NADH + H+ (R01728, EC 1.3.1.12). Catalysed by prephenate dehydrogenase: BCK_20130.
  3-(4-Hydroxyphenyl)pyruvate => L-Tyrosine. L-Tyrosine + 2-Oxoglutarate <=> 3-(4-Hydroxyphenyl)pyruvate + L-Glutamate (R00734, EC 2.6.1.1, 2.6.1.9). Catalysed by aspartate aminotransferase: BCK_00650; histidinol-phosphate aminotransferase: BCK_00785, BCK_20125.
  L-Arogenate => L-Phenylalanine. L-Arogenate <=> L-Phenylalanine + H2O + CO2 (R00691, EC 4.2.1.51). Catalysed by prephenate dehydratase: BCK_13020.
  L-Serine => O-Acetyl-L-serine. L-Serine + Acetyl-CoA <=> O-Acetyl-L-serine + CoA (R00586, EC 2.3.1.30). Catalysed by serine O-acetyltransferase: BCK_07435.
  D-Ribose 5-phosphate => 5-Phospho-alpha-D-ribose 1-diphosphate. ATP + D-Ribose 5-phosphate <=> AMP + 5-Phospho-alpha-D-ribose 1-diphosphate (R01049, EC 2.7.6.1). Catalysed by ribose-phosphate pyrophosphokinase: BCK_07625.
  Pyruvate => Oxaloacetate. ATP + Pyruvate + HCO3- <=> ADP + Orthophosphate + Oxaloacetate (R00344, EC 6.4.1.1). Catalysed by pyruvate carboxylase: BCK_15500.
  3-Methyl-2-oxobutanoic acid => alpha-Isopropylmalate. alpha-Isopropylmalate + CoA <=> Acetyl-CoA + 3-Methyl-2-oxobutanoic acid + H2O (R01213, EC 2.3.3.13). Catalysed by 2-isopropylmalate synthase: BCK_01375.
  alpha-Isopropylmalate => (2R,3S)-3-Isopropylmalate. (2R,3S)-3-Isopropylmalate <=> alpha-Isopropylmalate (R10170, EC 4.2.1.33). Catalysed by 3-isopropylmalate/(R)-2-methylmalate dehydratase large subunit: BCK_01365; 3-isopropylmalate/(R)-2-methylmalate dehydratase small subunit: leuD.
  (2R,3S)-3-Isopropylmalate => 4-Methyl-2-oxopentanoate. (2R,3S)-3-Isopropylmalate + NAD+ <=> 4-Methyl-2-oxopentanoate + CO2 + NADH + H+ (R10052, EC 1.1.1.85). Catalysed by 3-isopropylmalate dehydrogenase: BCK_01370.
  L-Aspartate <=> Oxaloacetate. L-Aspartate + 2-Oxoglutarate <=> Oxaloacetate + L-Glutamate (R00355, EC 2.6.1.1). Catalysed by aspartate aminotransferase: BCK_00650.
  L-Aspartate => L-Asparagine. ATP + L-Aspartate + Ammonia <=> AMP + Diphosphate + L-Asparagine (R00483, EC 6.3.1.1). Catalysed by aspartate--ammonia ligase: BCK_25590.
  L-Aspartate => L-Asparagine. ATP + L-Aspartate + L-Glutamine + H2O <=> AMP + Diphosphate + L-Asparagine + L-Glutamate (R00578, EC 6.3.5.4). Catalysed by asparagine synthase (glutamine-hydrolysing): BCK_02605, BCK_22405, BCK_23575, BCK_25820, BCK_26453.
  L-Glutamate => L-Glutamine. ATP + L-Glutamate + Ammonia <=> ADP + Orthophosphate + L-Glutamine (R00253, EC 6.3.1.2). Catalysed by glutamine synthetase: BCK_16725.
  L-Glutamine => L-Glutamate. 2 L-Glutamate + NADP+ <=> L-Glutamine + 2-Oxoglutarate + NADPH + H+ (R00114, EC 1.4.1.13). Catalysed by glutamate synthase (NADPH) large chain: BCK_05485.
  Glycine <=> L-Serine. 5,10-Methylenetetrahydrofolate + Glycine + H2O <=> Tetrahydrofolate + L-Serine (R00945, EC 2.1.2.1). Catalysed by glycine hydroxymethyltransferase: glyA (BCK_08780).
  L-Serine => Pyruvate. L-Serine <=> Pyruvate + Ammonia (R00220, EC 4.3.1.17, 4.3.1.19). Catalysed by L-serine dehydratase: BCK_14505, BCK_14510; threonine dehydratase: BCK_22625, BCK_25320.
  (S)-1-Pyrroline-5-carboxylate => L-Proline. L-Proline + NAD+ <=> (S)-1-Pyrroline-5-carboxylate + NADH + H+ (R01248, EC 1.5.1.2). Catalysed by pyrroline-5-carboxylate reductase: BCK_06935, BCK_14515, BCK_19935.
  L-Phenylalanine => L-Tyrosine. Tetrahydrobiopterin + L-Phenylalanine + Oxygen <=> Dihydrobiopterin + L-Tyrosine + H2O (R01795, EC 1.14.16.1). Catalysed by phenylalanine-4-hydroxylase: BCK_13410.
  L-Histidinol => L-Histidine. L-Histidinol + 2 NAD+ + H2O <=> L-Histidine + 2 NADH + 2 H+ (R01158, EC 1.1.1.23). Catalysed by histidinol dehydrogenase: hisD.
  L-Leucine <=> 4-Methyl-2-oxopentanoate. L-Leucine + 2-Oxoglutarate <=> 4-Methyl-2-oxopentanoate + L-Glutamate (R01090, EC 2.6.1.42). Catalysed by branched-chain amino acid aminotransferase: BCK_01395, BCK_25345.

Modules complete in this genome:
  Lysine biosynthesis, DAP aminotransferase pathway, aspartate => lysine (M00527)
  Valine/isoleucine biosynthesis, pyruvate => valine / 2-oxobutanoate => isoleucine (M00019)
  Cysteine biosynthesis, serine => cysteine (M00021)
  Shikimate pathway, phosphoenolpyruvate + erythrose-4P => chorismate (M00022)
  Tryptophan biosynthesis, chorismate => tryptophan (M00023)
  Histidine biosynthesis, PRPP => histidine (M00026)
  Ornithine biosynthesis, glutamate => ornithine (M00028)
  Citrate cycle, first carbon oxidation, oxaloacetate => 2-oxoglutarate (M00010)
  Glycolysis, core module involving three-carbon compounds (M00002)
  PRPP biosynthesis, ribose-5P => PRPP (M00005)
  Lysine biosynthesis, acetyl-DAP pathway, aspartate => lysine (M00525)
  Pentose phosphate pathway, non-oxidative phase, fructose-6P => ribose-5P (M00007)
  Proline biosynthesis, glutamate => proline (M00015)
  Methionine biosynthesis, aspartate => homoserine => methionine (M00017)
  Threonine biosynthesis, aspartate => homoserine => threonine (M00018)
  Isoleucine biosynthesis, threonine => 2-oxobutanoate => isoleucine (M00570)
  Leucine biosynthesis, 2-oxoisovalerate => 2-oxoisocaproate (M00432)
  Cysteine biosynthesis, methionine => cysteine (M00609)
  Arginine biosynthesis, ornithine => arginine (M00844)
